One subsystem of AGORA2 Streptococcus thermophilus LMG 18311, a genome-scale metabolic model of Streptococcus thermophilus LMG 18311, version 2.01: 5 reactions and 4 genes.

reaction | equation | compartment | EC | gene rule | PMID
glutamate racemase | D-Glutamate <-> L-glutamate | cytosol | 5.1.1.3 | 264199.4.262.peg | -
L-Alanine Transaminase | 2-Oxoglutarate + L-alanine <-> L-glutamate + Pyruvate | cytosol | 2.6.1.2 | 264199.4.1610.peg | -
Glutamine Synthetase | ATP + L-glutamate + Ammonium -> ADP + L-glutamine + H+ + phosphate | cytosol | 6.3.1.2 | 264199.4.1753_18.peg | -
Glutamate Decarboxylase | L-glutamate + H+ -> 4-Aminobutanoate + CO2 | cytosol | 4.1.1.15 | - | -
glutamate dehydrogenase (NADP) | L-glutamate + H2O + NADP+ <-> 2-Oxoglutarate + H+ + NADPH + Ammonium | cytosol | 1.4.1.4 | 264199.4.432_8.peg | -

Subsystem: Glutamate metabolism